AUG15_reduced_model_CF_ZeLa_P6_Bio146 (LewisLabUCSD/iCHO3K): GLYCOLYSIS/GLUCONEOGENESIS
Organism: an organism or community that the file does not name
40 reactions and 84 genes.

reaction | equation | compartment | EC | gene rule | PMID
ALCD2if: alcohol dehydrogenase, reversible rxn (ethanol -> acetaldehyde) | nicotinamide adenine dinucleotide + ethanol → proton + nicotinamide adenine dinucleotide - reduced + acetaldehyde | cytosol | - | LOC100756617 or Adh7 or LOC100760081 or LOC100767061 or LOC100767633 or Adh5 or LOC100773005 or LOC100766767 | -
ALDD2x: aldehyde dehydrogenase (acetaldehyde, NAD) | h2o + nicotinamide adenine dinucleotide + acetaldehyde → 2 proton + nicotinamide adenine dinucleotide - reduced + acetate | cytosol | 1.2.1.3, 1.2.1.5 | LOC100755596 or LOC100757371 or Aldh3b2 or Aldh7a1 or LOC100757658 or Aldh9a1 or LOC100756470 or LOC100761706 or Aldh1a2 or Aldh1a3 or LOC100768367 or LOC100768654 or Aldh16a1 | -
ACS: acetyl-CoA synthetase | atp c10h12n5o13p3 + acetate + coenzyme a → amp c10h12n5o7p + diphosphate + acetyl-coa | cytosol | 6.2.1.1 | Acss2 | -
ALDD2y: aldehyde dehydrogenase (acetaldehyde, NADP) | h2o + nicotinamide adenine dinucleotide phosphate + acetaldehyde → 2 proton + acetate + nicotinamide adenine dinucleotide phosphate - reduced | cytosol | 1.2.1.-, 1.2.1.4, 1.2.1.5 | Aldh1a2 or LOC100757371 or Aldh3b2 or LOC100756470 or Aldh16a1 | -
ALDD2xm: aldehyde dehydrogenase (acetylaldehyde, NAD), mitochondrial | h2o + nicotinamide adenine dinucleotide + acetaldehyde → 2 proton + nicotinamide adenine dinucleotide - reduced + acetate | mitochondrion | 1.2.1.3, 1.2.1.5 | Aldh1b1 or Aldh2 | -
CAT2p: catalase A, peroxisomal (ethanol) | hydrogen peroxide + ethanol → 2 h2o + acetaldehyde | peroxisome | 1.11.1.6 | Cat | -
HEX1: hexokinase (D-glucose:ATP) | atp c10h12n5o13p3 + d-glucose → proton + adp c10h12n5o10p2 + d-glucose 6-phosphate | cytosol | 2.7.1.1, 2.7.1.2 | Gck or Hk1 or Hk2 or Hk3 or Hkdc1 | -
HMR_7748: Alpha-D-Glucose 6-Phosphate Ketol-Isomerase | beta-d-glucose-6-phosphate ⇌ d-glucose 6-phosphate | cytosol | - | Gpi | -
PGI: glucose-6-phosphate isomerase | d-glucose 6-phosphate ⇌ d-fructose 6-phosphate | cytosol | 5.3.1.9 | Gpi | -
HMR_7749: Beta-D-Glucose 6-Phosphate Ketol-Isomerase | beta-d-glucose-6-phosphate ⇌ d-fructose 6-phosphate | cytosol | - | Gpi | -
PFK: phosphofructokinase | atp c10h12n5o13p3 + d-fructose 6-phosphate → proton + adp c10h12n5o10p2 + d-fructose 1,6-bisphosphate | cytosol | 2.7.1.11 | Pfkp or Pfkl or Pfkm or (Pfkp and Pfkl) or (Pfkp and Pfkm) or (Pfkm and Pfkl) | -
FBA: fructose-bisphosphate aldolase | d-fructose 1,6-bisphosphate ⇌ dihydroxyacetone phosphate + glyceraldehyde 3-phosphate | cytosol | 4.1.2.13 | Aldoa or Aldoc or Aldob or LOC100753853 | -
TPI: triose-phosphate isomerase | dihydroxyacetone phosphate ⇌ glyceraldehyde 3-phosphate | cytosol | 5.3.1.1 | Tpi1 | -
GAPD: glyceraldehyde-3-phosphate dehydrogenase | nicotinamide adenine dinucleotide + phosphate + glyceraldehyde 3-phosphate ⇌ proton + nicotinamide adenine dinucleotide - reduced + 3-phospho-d-glyceroyl phosphate | cytosol | 1.2.1.12, 1.2.1.59 | Gapdh or Gapdhs or LOC100759100 | -
ACYP: acylphosphatase | h2o + 3-phospho-d-glyceroyl phosphate → proton + phosphate + 3-phospho-d-glycerate | cytosol | 3.6.1.7 | Acyp2 or Acyp1 | -
PGK: phosphoglycerate kinase | atp c10h12n5o13p3 + 3-phospho-d-glycerate ⇌ adp c10h12n5o10p2 + 3-phospho-d-glyceroyl phosphate | cytosol | 2.7.2.3 | Pgk1 or Pgk2 or LOC113836728 | -
DPGM: Diphosphoglyceromutase | 3-phospho-d-glyceroyl phosphate ⇌ proton + 2 3 disphospho d glycerate c3h3o10p2 | cytosol | 5.4.2.4 | Pgam1 or LOC100770062 or Pgam2 or Bpgm | -
BPGP: 2,3-bisphosphoglycerate 3-phosphatase | h2o + 2 3 disphospho d glycerate c3h3o10p2 → phosphate + d-glycerate 2-phosphate | cytosol | - | Minpp1 | -
ENO: enolase | d-glycerate 2-phosphate ⇌ h2o + phosphoenolpyruvate | cytosol | 4.2.1.11 | LOC100750346 or Eno3 or LOC100752856 or Eno2 or LOC100766078 or Eno4 or LOC113830659 | -
PYK: pyruvate kinase | proton + adp c10h12n5o10p2 + phosphoenolpyruvate → atp c10h12n5o13p3 + pyruvate | cytosol | 2.7.1.40 | Pklr or Pkm or LOC100774420 | -
LDH_L: L-lactate dehydrogenase | nicotinamide adenine dinucleotide + (s)-lactate ⇌ proton + nicotinamide adenine dinucleotide - reduced + pyruvate | cytosol | 1.1.1.27 | Ldha or LOC100751672 or Ldhb or LOC100770821 or LOC100764142 | -
r0122: GTP:pyruvate O2-phosphotransferase Purine metabolism EC:2.7.1.40 | proton + gdp c10h12n5o11p2 + phosphoenolpyruvate → pyruvate + gtp c10h12n5o14p3 | cytosol | - | Pklr or Pkm or LOC100774420 | -
r0153: CTP:pyruvate O2-phosphotransferase EC:2.7.1.40 | proton + phosphoenolpyruvate + cdp c9h12n3o11p2 → pyruvate + ctp c9h12n3o14p3 | cytosol | - | Pklr or Pkm or LOC100774420 | -
r0165: Pyruvate kinase(2) | proton + udp c9h11n2o12p2 + phosphoenolpyruvate → pyruvate + Uridine 5'-triphosphate | cytosol | - | Pklr or Pkm or LOC100774420 | -
r0280: Pyruvate kinase (dATP) | proton + phosphoenolpyruvate + dadp c10h12n5o9p2 → pyruvate + datp c10h12n5o12p3 | cytosol | 2.7.1.40 | Pklr or Pkm or LOC100774420 | -
r0355: Glycolysis / Glyconeogenesis EC:2.7.1.1 | d-glucose + datp c10h12n5o12p3 → proton + d-glucose 6-phosphate + dadp c10h12n5o9p2 | cytosol | 2.7.1.1, 2.7.1.2 | Gck or Hk1 or Hk2 or Hk3 or Hkdc1 | -
PGMT: phosphoglucomutase | d-glucose 1-phosphate ⇌ d-glucose 6-phosphate | cytosol | 5.4.2.2, 5.4.2.5, 5.4.2.8 | Pgm1 or Pgm2 or Pgm5 | -
r0413: Pyruvate kinase (dGTP) | proton + phosphoenolpyruvate + dgdp c10h12n5o10p2 → pyruvate + dgtp c10h12n5o13p3 | cytosol | - | Pklr or Pkm or LOC100774420 | -
PGM: phosphoglycerate mutase | d-glycerate 2-phosphate ⇌ 3-phospho-d-glycerate | cytosol | 5.4.2.1, 5.4.2.11, 5.4.2.12 | Pgam1 or LOC100770062 or Pgam2 or Bpgm | -
DPGase: Diphosphoglycerate phosphatase | h2o + 2 3 disphospho d glycerate c3h3o10p2 → phosphate + 3-phospho-d-glycerate | cytosol | - | Pgam1 or LOC100770062 or Pgam2 or Bpgm | -
PDHm: Pyruvate dehydrogenase | pyruvate + coenzyme a + nicotinamide adenine dinucleotide → acetyl-coa + nicotinamide adenine dinucleotide - reduced + co2 | mitochondrion | 1.2.1, 1.2.1.51, 1.2.4.1 | Dlat and (Dld or LOC113833384) and Pdhx and (Pdha1 or LOC100772790) and Pdhb | -
PEPCKm: Phosphoenolpyruvate carboxykinase (GTP) | oxaloacetate + gtp c10h12n5o14p3 → co2 + gdp c10h12n5o11p2 + phosphoenolpyruvate | mitochondrion | 4.1.1.32 | Pck2 or Pck1 | -
r0173: (S)-Lactate:NAD+ oxidoreductase Glycolysis / Gluconeogenesis / Pyruvate metabolism EC:1.1.1.27 | nicotinamide adenine dinucleotide + (s)-lactate ⇌ pyruvate + proton + nicotinamide adenine dinucleotide - reduced | peroxisome | 1.1.1.27 | Ldha or Ldhb or LOC100770821 or LOC100764142 | -
r0354: Glycolysis / Glyconeogenesis EC:2.7.1.1 | d-glucose + itp c10h11n4o14p3 → proton + d-glucose 6-phosphate + idp c10h11n4o11p2 | cytosol | 2.7.1.1 | Gck or Hk1 or Hk2 or Hk3 or Hkdc1 | -
GALM2: D-Glucose 1-Epimerase | d-glucose ⇌ beta-d-glucose | cytosol | - | Galm | -
HEX2: Hexokinase (Beta D-glucose:ATP) | atp c10h12n5o13p3 + beta-d-glucose → proton + adp c10h12n5o10p2 + beta-d-glucose-6-phosphate | cytosol | - | Gck or Hk1 or Hk2 or Hk3 or Hkdc1 | -
HMR_7747: ADP:D-Glucose 6-Phosphotransferase | adp c10h12n5o10p2 + beta-d-glucose → amp c10h12n5o7p + proton + beta-d-glucose-6-phosphate | cytosol | - | Adpgk | -
Adpgk: ADP-dependent glucokinase | adp c10h12n5o10p2 + d-glucose → proton + amp c10h12n5o7p + d-glucose 6-phosphate | endoplasmic reticulum | - | Adpgk | -
G6PPer: glucose-6-phosphate phosphatase, edoplasmic reticular | h2o + d-glucose 6-phosphate → d-glucose + phosphate | endoplasmic reticulum | 3.1.3.58, 3.1.3.9 | G6pc2 or G6pc1 or G6pc3 | -
CBPPer: Carbamoyl phosphate phosphotransferase, endoplasmic reticulum | proton + d-glucose + carbamoyl phosphate → co2 + d-glucose 6-phosphate + ammonium | endoplasmic reticulum | - | G6pc1 or G6pc2 or G6pc3 | -